MGYG000311580.gff (ParkinsonLab/ChickenGIT_modeling): L-homocysteine biosynthesis
Organism: an organism or community that the file does not name
3 reactions and 2 genes.

1. O-acetyl-L-homoserine:methanethiol 3-amino-3-carboxypropyltransferase (rxn00453_c0), EC 2.5.1.49
   MTTL + O-Acetyl-L-homoserine → H+ + L-Methionine + Acetate  (cytosol)
   Genes: MGYG000311580_1_145716_144442
   KEGG R00651; MetaNetX MNXR95634

2. O-acetyl-L-homoserine:hydrogen sulfide S-(3-amino-3-carboxypropyl)transferase (rxn00952_c0), EC 2.5.1.49
   O-Acetyl-L-homoserine + H2S → Acetate + Homocysteine  (cytosol)
   Genes: MGYG000311580_1_145716_144442
   KEGG R01287; MetaNetX MNXR95631

3. O3-acetyl-L-serine:thiosulfate 2-amino-2-carboxyethyltransferase (reducing, L-cysteine-forming) (rxn05733_c0), EC 2.5.1.49
   O-Acetyl-L-serine + H2S2O3 + trdrd → H+ + Acetate + L-Cysteine + Sulfite + trdox  (cytosol)
   Genes: MGYG000311580_1_144347_143433 or MGYG000311580_1_145716_144442
   KEGG R04859; MetaNetX MNXR95636